KBase model GCF_001908775.1: Pantothenate and CoA biosynthesis
Organism: Xanthomonas hortorum pv. gardneri
11 reactions and 8 genes.
The model file names no subsystems; reactions are grouped by the subsystem or pathway that their identifiers have in BiGG, VMH, KEGG or MetaCyc, so a group may be only a fragment of its pathway.

1. ATP:pantothenate 4'-phosphotransferase, EC 2.7.1.33
   ATP + PAN <-> ADP + H+ + 4-phosphopantothenate  (cytosol)
   Genes: BI317_RS02580

2. (R)-4'-Phosphopantothenate:L-cysteine ligase, EC 6.3.2.5
   CTP + L-Cysteine + 4-phosphopantothenate -> PPi + CMP + 2 H+ + (R)-4'-Phosphopantothenoyl-L-cysteine  (cytosol)
   Genes: BI317_RS02950

3. N-[(R)-4'-Phosphopantothenoyl]-L-cysteine carboxy-lyase, EC 4.1.1.36
   H+ + (R)-4'-Phosphopantothenoyl-L-cysteine -> CO2 + Phosphopantetheine  (cytosol)
   Genes: BI317_RS02950

4. ATP:pantetheine-4'-phosphate adenylyltransferase, EC 2.7.7.3
   ATP + Phosphopantetheine <-> PPi + Dephospho-CoA  (cytosol)
   Genes: BI317_RS10195

5. ATP:dephospho-CoA 3'-phosphotransferase, EC 2.7.1.24
   ATP + Dephospho-CoA -> ADP + CoA + H+  (cytosol)
   Genes: BI317_RS18175

6. (R)-4'-Phosphopantothenate:L-cysteine ligase, EC 6.3.2.5, 6.3.2.51
   ATP + L-Cysteine + 4-phosphopantothenate -> PPi + AMP + 2 H+ + (R)-4'-Phosphopantothenoyl-L-cysteine  (cytosol)
   Genes: BI317_RS02950

7. (R)-Pantoate:NADP+ 2-oxidoreductase, EC 1.1.1.169
   NADP + Pantoate <-> NADPH + H+ + 2-Dehydropantoate  (cytosol)
   Genes: BI317_RS19370 or BI317_RS02335

8. 5,10-Methylenetetrahydrofolate:3-methyl-2-oxobutanoate hydroxymethyltransferase, EC 2.1.2.11
   H2O + 3-Methyl-2-oxobutanoate + 5-10-Methylenetetrahydrofolate <-> Tetrahydrofolate + 2-Dehydropantoate  (cytosol)
   Genes: BI317_RS14150

9. 2,3-Dihydroxy-3-methylbutanoate:NADP+ oxidoreductase (isomerizing), EC 1.1.1.86
   NADPH + H+ + ALCTT <-> NADP + 2,3-Dihydroxy-isovalerate  (cytosol)
   Genes: BI317_RS19370

10. 2,3-Dihydroxy-3-methylbutanoate hydro-lyase, EC 4.2.1.9
   2,3-Dihydroxy-isovalerate -> H2O + 3-Methyl-2-oxobutanoate  (cytosol)
   Genes: BI317_RS22155

11. CoA:apo-[acyl-carrier-protein] pantetheinephosphotransferase, EC 2.7.8.-, 2.7.8.7
   CoA + apo-ACP -> Adenosine 3-5-bisphosphate + ACP  (cytosol)